# Ascorbate and aldarate metabolism - Escherichia coli B C3029
KEGG pathway ecob00053
Organism: Escherichia coli B C3029 (Prokaryotes > Bacteria > Enterobacteria > Escherichia)
The steps and any description are KEGG's general ones. This genome's genes are matched to them by orthology.
Class: Metabolism > Carbohydrate metabolism

Ascorbate degradation, ascorbate => D-xylulose-5P (module M00550, complete in this genome)
Step 1: Ascorbate => L-Ascorbate 6-phosphate. Protein N(pi)-phospho-L-histidine + Ascorbate <=> Protein histidine + L-Ascorbate 6-phosphate (R07671, EC 2.7.1.194). Catalysed by ascorbate PTS system EIIA or EIIAB component: C3029_02665; ascorbate PTS system EIIB component: C3029_02660; ascorbate PTS system EIIC component: C3029_02655.
Step 2: L-Ascorbate 6-phosphate => 3-Dehydro-L-gulonate 6-phosphate. L-Ascorbate 6-phosphate + H2O <=> 3-Dehydro-L-gulonate 6-phosphate (R07677, EC 3.1.1.-). Catalysed by L-ascorbate 6-phosphate lactonase: C3029_02650.
Step 3: 3-Dehydro-L-gulonate 6-phosphate => L-Xylulose 5-phosphate. 3-Dehydro-L-gulonate 6-phosphate + H+ <=> L-Xylulose 5-phosphate + CO2 (R07125, EC 4.1.1.85). Catalysed by 3-dehydro-L-gulonate-6-phosphate decarboxylase: ulaD (C3029_02670), sgbH (C3029_22000).
Step 4: L-Xylulose 5-phosphate => L-Ribulose 5-phosphate. L-Ribulose 5-phosphate <=> L-Xylulose 5-phosphate (R03244, EC 5.1.3.22). Catalysed by L-ribulose-5-phosphate 3-epimerase: C3029_02675, C3029_22005.
Step 5: L-Ribulose 5-phosphate <=> D-Xylulose 5-phosphate (R05850, EC 5.1.3.4). Catalysed by L-ribulose-5-phosphate 4-epimerase: araD (C3029_02680), araD (C3029_04050), araD (C3029_22010).

Further reactions
  UDP-glucose => UDP-glucuronate. UDP-glucose + H2O + 2 NAD+ <=> UDP-glucuronate + 2 NADH + 2 H+ (R00286, EC 1.1.1.22). Catalysed by UDPglucose 6-dehydrogenase: C3029_14295.
  beta-D-Glucuronoside => D-Glucuronate. H2O + beta-D-Glucuronoside <=> D-Glucuronate + Alcohol (R01478, EC 3.2.1.31). Catalysed by beta-glucuronidase: C3029_12435.
  D-Glucarate <=> 5-Dehydro-4-deoxy-D-glucarate. D-Glucarate <=> 5-Dehydro-4-deoxy-D-glucarate + H2O (R02752, EC 4.2.1.40). Catalysed by glucarate dehydratase: gudD (C3029_17870).
  5-Dehydro-4-deoxy-D-glucarate <=> 2-Hydroxy-3-oxopropanoate + Pyruvate. 5-Dehydro-4-deoxy-D-glucarate <=> Pyruvate + 2-Hydroxy-3-oxopropanoate (R02754, EC 4.1.2.20). Catalysed by 2-dehydro-3-deoxyglucarate aldolase: C3029_19625.
  2-Hydroxy-3-oxopropanoate + Pyruvate <=> 2-Dehydro-3-deoxy-D-glucarate (R03277, EC 4.1.2.20). Catalysed by 2-dehydro-3-deoxyglucarate aldolase: C3029_19625.
  D-Glucarate <=> 2-Dehydro-3-deoxy-D-glucarate. D-Glucarate <=> 2-Dehydro-3-deoxy-D-glucarate + H2O (R08056, EC 4.2.1.40). Catalysed by glucarate dehydratase: gudD.
  3-Dehydro-L-gulonate <=> (4R,5S)-4,5,6-Trihydroxy-2,3-dioxohexanoate. 3-Dehydro-L-gulonate + NAD+ <=> (4R,5S)-4,5,6-Trihydroxy-2,3-dioxohexanoate + NADH + H+ (R02637, EC 1.1.1.130). Catalysed by 3-dehydro-L-gulonate 2-dehydrogenase: C3029_21970.
  3-Dehydro-L-gulonate <=> (4R,5S)-4,5,6-Trihydroxy-2,3-dioxohexanoate. 3-Dehydro-L-gulonate + NADP+ <=> (4R,5S)-4,5,6-Trihydroxy-2,3-dioxohexanoate + NADPH + H+ (R02639, EC 1.1.1.130). Catalysed by 3-dehydro-L-gulonate 2-dehydrogenase: C3029_21970.
  D-Galactarate <=> 5-Dehydro-4-deoxy-D-glucarate. D-Galactarate <=> 5-Dehydro-4-deoxy-D-glucarate + H2O (R05608, EC 4.2.1.42). Catalysed by galactarate dehydratase: garD (C3029_19635).
  3-Dehydro-L-gulonate => 3-Dehydro-L-gulonate 6-phosphate. 3-Dehydro-L-gulonate + ATP <=> 3-Dehydro-L-gulonate 6-phosphate + ADP (R07127, EC 2.7.1.53). Catalysed by L-xylulokinase: C3029_21995.

Compounds on the reference map, across all species
Pyruvate; 2-Oxoglutarate; UDP-glucose; Ascorbate; GDP-mannose; myo-Inositol; UDP-glucuronate; D-Glucuronate; D-Arabinose; D-Xylulose 5-phosphate; L-Arabinose; D-Galacturonate; 2,5-Dioxopentanoate; L-Arabinonate; D-Tagaturonate; UDP-D-galacturonate; 3-Dehydro-L-gulonate; D-Arabinono-1,4-lactone; 5-Dehydro-4-deoxy-D-glucarate; 2-Dehydro-3-deoxy-L-arabinonate; L-Gulonate; D-Glucarate; D-Arabinonate; D-Galactarate; L-Gulono-1,4-lactone; Monodehydroascorbate; L-Ribulose 5-phosphate; L-Arabinono-1,4-lactone; L-Galactono-1,4-lactone; 2-Hydroxy-3-oxopropanoate; Threonate; L-Galactose; GDP-L-galactose; D-Glucuronolactone; beta-D-Glucuronoside; 3-Dehydro-L-threonate; L-xylo-Hexulonolactone; L-Xylulose 5-phosphate; 2-Dehydro-3-deoxy-D-xylonate; 2-Dehydro-3-deoxy-D-glucarate; 1-Phospho-alpha-D-galacturonate; (4R,5S)-4,5,6-Trihydroxy-2,3-dioxohexanoate; D-Glucuronate 1-phosphate; L-Xylonate; L-Lyxonate; Dehydroascorbate; Dehydro-D-arabinono-1,4-lactone; 3-Dehydro-L-gulonate 6-phosphate; L-Gulose; L-Gulose 1-phosphate; GDP-L-gulose; beta-L-Galactose 1-phosphate; L-Galactonate; L-Ascorbate 6-phosphate; D-Galactaro-1,5-lactone; D-Galactaro-1,4-lactone; L-Galactono-1,5-lactone

Modules complete in this genome
  Ascorbate degradation, ascorbate => D-xylulose-5P (M00550)

Related pathways
  Citrate cycle (TCA cycle); Pentose and glucuronate interconversions; Fructose and mannose metabolism; Amino sugar and nucleotide sugar metabolism; Glyoxylate and dicarboxylate metabolism
